A KEGG organism pathway
Organism: Desulfuromonas sp. AOP6 (Prokaryotes > Bacteria > Thermodesulfobacteriota > Desulfuromonas)
Derived from the reference map by orthology, which does not show that the pathway is active here.

Reactions:
- Nitrogen => Ammonia. 16 ATP + Nitrogen + 8 Reduced ferredoxin + 8 H+ + 16 H2O <=> 16 Orthophosphate + 16 ADP + 8 Oxidized ferredoxin + 2 Ammonia + Hydrogen (R05185, EC 1.18.6.1). Catalysed by nitrogenase molybdenum-iron protein alpha chain: nifD (AOP6_2666); nitrogenase iron protein NifH: nifH (AOP6_2667); nitrogenase molybdenum-iron protein beta chain: nifK (AOP6_2665).
- Nitrite => Ammonia. Ammonia + 2 H2O + 6 Ferricytochrome c <=> Nitrite + 6 Ferrocytochrome c + 6 H+ (R05712, EC 1.7.2.2). Catalysed by nitrite reductase (cytochrome c-552): nrfA (AOP6_1033); cytochrome c nitrite reductase small subunit: nrfH (AOP6_1032).
- Ammonia => L-Glutamine. ATP + L-Glutamate + Ammonia <=> ADP + Orthophosphate + L-Glutamine (R00253, EC 6.3.1.2). Catalysed by glutamine synthetase: glnA (AOP6_1234).
- L-Glutamate <=> Ammonia. L-Glutamate + NADP+ + H2O <=> 2-Oxoglutarate + Ammonia + NADPH + H+ (R00248, EC 1.4.1.13, 1.4.1.4). Catalysed by glutamate dehydrogenase (NADP+): gdhA (AOP6_0620); glutamate synthase (NADPH) large chain: gltS (AOP6_0416).
- L-Glutamine => L-Glutamate. 2 L-Glutamate + NADP+ <=> L-Glutamine + 2-Oxoglutarate + NADPH + H+ (R00114, EC 1.4.1.13). Catalysed by glutamate synthase (NADPH) large chain: gltS.
- CO2 => HCO3-. HCO3- + H+ <=> CO2 + H2O (R10092, EC 4.2.1.1). Catalysed by carbonic anhydrase: can-2 (AOP6_0598), AOP6_2779.
- Hydroxylamine => Ammonia. Ammonia + NAD+ + H2O <=> Hydroxylamine + NADH + H+ (R00143, EC 1.7.99.1). Catalysed by hydroxylamine reductase: hcp_1 (AOP6_1685), hcp_2 (AOP6_2614).
- 2-Nitropropane => Nitrite. Ethylnitronate + Oxygen + Reduced FMN <=> Acetaldehyde + Nitrite + FMN + H2O (R00025, EC 1.13.12.16). Catalysed by nitronate monooxygenase: AOP6_0641.

The pathway described above: Nitrogen metabolism - Desulfuromonas sp. AOP6
KEGG pathway dep00910
Class: Metabolism > Energy metabolism

Modules complete in this genome:
- Nitrogen fixation, nitrogen => ammonia (M00175)
